MetaCyc:guanosine ribonucleotides de novo biosynthesis in an organism or community that the file does not name
Subsystem of Model Exported from COBRA Toolbox (emilpaulitz/PCM), a genome-scale metabolic model of an organism or community that the file does not name. It holds 6 reactions and 2 genes.

- Adenosine 5-triphosphate + Guanosine diphosphate + 0.00284732 prot_G01480 -> Adenosine 5-diphosphate + Guanosine triphosphate in the chloroplast. ATP:GDP phosphotransferase (EC 2.7.4.6), encoded by ATYo_0_5G61860.
- Adenosine 5-diphosphate + 2 H+, proton + Guanosine diphosphate + 0.126103 prot_Q94JM2 -> Adenosine 5-triphosphate + GMP in the chloroplast. ATP:GMP phosphotransferase (reversible) (EC 2.7.4.8), encoded by At3g06200. Imported from aragem model, gpr from Uniprot
- Adenosine 5-triphosphate + GMP + 0.126103 prot_Q94JM2 -> Adenosine 5-diphosphate + 2 H+, proton + Guanosine diphosphate in the chloroplast. ATP:GMP phosphotransferase (EC 2.7.4.8), encoded by At3g06200. Imported from aragem model, gpr from Uniprot
- H2O, water + H+, proton + Inosine 5-Monophosphate + Nicotinamide adenine dinucleotide + 0.447846 prot_standard -> Nicotinamide adenine dinucleotide - reduced + Xanthosine 5'-phosphate in the chloroplast. IMP:NAD+ oxidoreductase (EC 1.1.1.205), no gene assigned. Evidence and GPR from Uniprot or BRENDA
- Nicotinamide adenine dinucleotide - reduced + Xanthosine 5'-phosphate + 0.447846 prot_standard -> H2O, water + H+, proton + Inosine 5-Monophosphate + Nicotinamide adenine dinucleotide in the chloroplast. IMP:NAD+ oxidoreductase (reversible) (EC 1.1.1.205), no gene assigned. Evidence and GPR from Uniprot or BRENDA
- H2O, water + Adenosine 5-triphosphate + Glutamine + Xanthosine 5'-phosphate + 0.447846 prot_standard -> Adenosine 5-monophosphate + Diphosphate, Pyrophosphate + Glutamate + 2 H+, proton + GMP in the chloroplast. xanthosine-5'-phosphate:L-glutamine amido-ligase (AMP-forming) (EC 6.3.5.2), no gene assigned. Evidence and GPR from Uniprot or BRENDA